Model Exported from COBRA Toolbox (duartetorreserick/Genome-scale_metabolic_reconstruction): superpathway of branched chain amino acid biosynthesis
Organism: an organism or community that the file does not name
13 reactions and 16 genes.
The model file names no subsystems; reactions are grouped by the subsystem or pathway that their identifiers have in BiGG, VMH, KEGG or MetaCyc, so a group may be only a fragment of its pathway.

1. 2-Oxo-4-methyl-3-carboxypentanoate decarboxylation (RXN-7800)
   H+ + (2S)-2-isopropyl-3-oxosuccinate → CO2 + 4-methyl-2-oxopentanoate  (cytosol)

2. L-Leucine:2-oxoglutarate aminotransferase (BRANCHED-CHAINAMINOTRANSFERLEU-RXN), EC 2.6.1.42, 2.6.1.6
   L-leucine + 2-oxoglutarate ⇌ L-glutamate + 4-methyl-2-oxopentanoate  (cytosol)
   Genes: G_PHVUL.009G075100 or G_PHVUL.006G093911 or G_PHVUL.002G217500 or G_PHVUL.002G008700 or G_PHVUL.002G217400 or G_PHVUL.002G059200

3. L-Isoleucine:2-oxoglutarate aminotransferase (BRANCHED-CHAINAMINOTRANSFERILEU-RXN), EC 2.6.1.42
   2-oxoglutarate + L-isoleucine ⇌ L-glutamate + (S)-3-methyl-2-oxopentanoate  (cytosol)

4. (S)-2-acetolactate pyruvate-lyase (carboxylating) (ACETOLACTSYN-RXN), EC 2.2.1.6
   H+ + 2 pyruvate → CO2 + (S)-2-acetolactate  (cytosol)
   Genes: G_PHVUL.009G166100 or G_PHVUL.009G222201 or G_PHVUL.006G187400 or G_PHVUL.002G248000

5. (R)-2,3-Dihydroxy-3-methylbutanoate:NADP+ oxidoreductase (isomerizing) (ACETOLACTREDUCTOISOM-RXN), EC 1.1.1.86
   H+ + NADPH + (S)-2-acetolactate → NADP+ + (2R)-2,3-dihydroxy-3-methylbutanoate  (cytosol)
   Genes: G_PHVUL.005G095900 or G_PHVUL.011G134200

6. (R)-2,3-Dihydroxy-3-methylbutanoate hydro-lyase (DIHYDROXYISOVALDEHYDRAT-RXN), EC 4.2.1.9
   (2R)-2,3-dihydroxy-3-methylbutanoate → H2O + 3-methyl-2-oxobutanoate  (cytosol)
   Genes: G_PHVUL.006G152700

7. RXN-15122
   L-threonine → H+ + H2O + (2Z)-2-aminobut-2-enoate  (cytosol)
   Genes: G_PHVUL.007G225400

8. RXN-15121
   (2Z)-2-aminobut-2-enoate → 2-iminobutanoate  (cytosol)

9. RXN-15123, EC 3.5.99.10
   H+ + H2O + 2-iminobutanoate → ammonium + 2-oxobutanoate  (cytosol)

10. 2-aceto-2-hydroxybutanoate synthase (ACETOOHBUTSYN-RXN), EC 2.2.1.6
   H+ + pyruvate + 2-oxobutanoate → CO2 + (S)-2-aceto-2-hydroxybutanoate  (cytosol)

11. ketol-acid reductoisomerase (2-Acetolactate) (ACETOOHBUTREDUCTOISOM-RXN), EC 1.1.1.86
   H+ + NADPH + (S)-2-aceto-2-hydroxybutanoate → NADP+ + (R)-2,3-dihydroxy-3-methylpentanoate  (cytosol)

12. (R)-2,3-Dihydroxy-3-methylpentanoate hydro-lyase (DIHYDROXYMETVALDEHYDRAT-RXN), EC 4.2.1.9
   (R)-2,3-dihydroxy-3-methylpentanoate → H2O + (S)-3-methyl-2-oxopentanoate  (cytosol)

13. 3-Isopropylmalate hydro-lyase (RXN-8991)
   (2R,3S)-3-isopropylmalate ⇌ H2O + 2-isopropylmaleate  (cytosol)
   Genes: G_PHVUL.010G153800 or G_PHVUL.007G232000

Genes: G_PHVUL.005G095900, G_PHVUL.011G134200, G_PHVUL.009G075100, G_PHVUL.006G093911, G_PHVUL.002G217500, G_PHVUL.002G008700, G_PHVUL.002G217400, G_PHVUL.002G059200, G_PHVUL.009G166100, G_PHVUL.009G222201, G_PHVUL.006G187400, G_PHVUL.002G248000, G_PHVUL.006G152700, G_PHVUL.007G225400, G_PHVUL.010G153800, G_PHVUL.007G232000